Transport, ABC system in an organism or community that the file does not name
Subsystem of P3_H5 (Mvgnu/glyclact), a genome-scale metabolic model of an organism or community that the file does not name. It holds 22 reactions and 25 genes.
The model file names no subsystems; reactions are grouped by the subsystem or pathway that their identifiers have in BiGG, VMH, KEGG or MetaCyc, so a group may be only a fragment of its pathway.

1. GABA transport via ABC system  periplasm
   4-Aminobutanoate [periplasm] + ATP [cytosol] + H2O [cytosol] → 4-Aminobutanoate [cytosol] + ADP [cytosol] + H+ [cytosol] + Phosphate [cytosol]
   Genes: GLKHGKOO_01900

2. D amino valeric acid transport via ABC system  periplasm
   5-Aminopentanoate [periplasm] + ATP [cytosol] + H2O [cytosol] → 5-Aminopentanoate [cytosol] + ADP [cytosol] + H+ [cytosol] + Phosphate [cytosol]
   Genes: GLKHGKOO_01881 and GLKHGKOO_01882 and GLKHGKOO_01883 and GLKHGKOO_01884 and GLKHGKOO_01885

3. L Alaninylglutamate  LalaLglu  transport via ABC system  periplasm
   L-alanine-L-glutamate [periplasm] + ATP [cytosol] + H2O [cytosol] → L-alanine-L-glutamate [cytosol] + ADP [cytosol] + H+ [cytosol] + Phosphate [cytosol]
   Genes: GLKHGKOO_01349 and GLKHGKOO_02045 and GLKHGKOO_02046 and GLKHGKOO_02048

4. L Alaninylhistidine  Ala His  transport via ABC system  periplasm
   L alaninylhistidine [periplasm] + ATP [cytosol] + H2O [cytosol] → ADP [cytosol] + L alaninylhistidine [cytosol] + H+ [cytosol] + Phosphate [cytosol]
   Genes: GLKHGKOO_01349 and GLKHGKOO_02045 and GLKHGKOO_02046 and GLKHGKOO_02048

5. L Alaninylleucine  Ala Leu  transport via ABC system  periplasm
   L alaninylleucine [periplasm] + ATP [cytosol] + H2O [cytosol] → ADP [cytosol] + L alaninylleucine [cytosol] + H+ [cytosol] + Phosphate [cytosol]
   Genes: GLKHGKOO_01349 and GLKHGKOO_02045 and GLKHGKOO_02046 and GLKHGKOO_02048

6. L Alaninylthreonine  Ala thr  transport via ABC system  periplasm
   L alaninylthreonine [periplasm] + ATP [cytosol] + H2O [cytosol] → ADP [cytosol] + L alaninylthreonine [cytosol] + H+ [cytosol] + Phosphate [cytosol]
   Genes: GLKHGKOO_01349 and GLKHGKOO_02045 and GLKHGKOO_02046 and GLKHGKOO_02048

7. L Alaninyltryptophan  Ala Trp  transport via ABC system  periplasm
   L alaninyltryptophan [periplasm] + ATP [cytosol] + H2O [cytosol] → ADP [cytosol] + L alaninyltryptophan [cytosol] + H+ [cytosol] + Phosphate [cytosol]
   Genes: GLKHGKOO_01349 and GLKHGKOO_02045 and GLKHGKOO_02046 and GLKHGKOO_02048

8. Choline sulfate ABC transporter
   ATP [cytosol] + Choline sulfate [periplasm] + H2O [cytosol] → ADP [cytosol] + Choline sulfate [cytosol] + H+ [cytosol] + Phosphate [cytosol]
   Genes: (GLKHGKOO_01680 and GLKHGKOO_01681 and GLKHGKOO_01682) or (GLKHGKOO_01680 and GLKHGKOO_01682 and GLKHGKOO_01683)
   MetaNetX MNXR96706

9. D lysine transport via ABC system  periplasm
   ATP [cytosol] + H2O [cytosol] + D-Lysine [periplasm] → ADP [cytosol] + H+ [cytosol] + D-Lysine [cytosol] + Phosphate [cytosol]
   Genes: GLKHGKOO_01907

10. L Glycinylglutamine  Gly Gln  transport via ABC system  periplasm
   ATP [cytosol] + L glycinylglutamine [periplasm] + H2O [cytosol] → ADP [cytosol] + L glycinylglutamine [cytosol] + H+ [cytosol] + Phosphate [cytosol]
   Genes: GLKHGKOO_01349 and GLKHGKOO_02045 and GLKHGKOO_02046 and GLKHGKOO_02048

11. L Glycinylglutamate  Gly Glu  transport via ABC system  periplasm
   ATP [cytosol] + L glycinylglutamate [periplasm] + H2O [cytosol] → ADP [cytosol] + L glycinylglutamate [cytosol] + H+ [cytosol] + Phosphate [cytosol]
   Genes: GLKHGKOO_01349 and GLKHGKOO_02045 and GLKHGKOO_02046 and GLKHGKOO_02048

12. L Glycinilglycine  Gly Gly  transport via ABC system  periplasm
   ATP [cytosol] + Glycylglycine [periplasm] + H2O [cytosol] → ADP [cytosol] + Glycylglycine [cytosol] + H+ [cytosol] + Phosphate [cytosol]
   Genes: GLKHGKOO_01349 and GLKHGKOO_02045 and GLKHGKOO_02046 and GLKHGKOO_02048

13. L Glycinylmethionine  Gly Met  transport via ABC system  periplasm
   ATP [cytosol] + L Glycinylmethionine [periplasm] + H2O [cytosol] → ADP [cytosol] + L Glycinylmethionine [cytosol] + H+ [cytosol] + Phosphate [cytosol]
   Genes: GLKHGKOO_01349 and GLKHGKOO_02045 and GLKHGKOO_02046 and GLKHGKOO_02048

14. L Glycinilphenylalanin  Gly Phe  transport via ABC system  periplasm
   ATP [cytosol] + Glycylphenylalanine [periplasm] + H2O [cytosol] → ADP [cytosol] + Glycylphenylalanine [cytosol] + H+ [cytosol] + Phosphate [cytosol]
   Genes: GLKHGKOO_01349 and GLKHGKOO_02045 and GLKHGKOO_02046 and GLKHGKOO_02048

15. L Glycinylserine  Gly Ser  transport via ABC system  periplasm
   ATP [cytosol] + L glycinylserine [periplasm] + H2O [cytosol] → ADP [cytosol] + L glycinylserine [cytosol] + H+ [cytosol] + Phosphate [cytosol]
   Genes: GLKHGKOO_01349 and GLKHGKOO_02045 and GLKHGKOO_02046 and GLKHGKOO_02048

16. L Histidinylglycine  His Gly  transport via ABC system  periplasm
   ATP [cytosol] + H2O [cytosol] + L histidinylglycine [periplasm] → ADP [cytosol] + H+ [cytosol] + L histidinylglycine [cytosol] + Phosphate [cytosol]
   Genes: GLKHGKOO_01349 and GLKHGKOO_02045 and GLKHGKOO_02046 and GLKHGKOO_02048

17. L Histidinylhistidine  His His  transport via ABC system  periplasm
   ATP [cytosol] + H2O [cytosol] + L histidinylhistidine [periplasm] → ADP [cytosol] + H+ [cytosol] + L histidinylhistidine [cytosol] + Phosphate [cytosol]
   Genes: GLKHGKOO_01349 and GLKHGKOO_02045 and GLKHGKOO_02046 and GLKHGKOO_02048

18. L leucylleucine  leuleu  transport via ABC system  periplasm
   ATP [cytosol] + H2O [cytosol] + Leucylleucine [periplasm] → ADP [cytosol] + H+ [cytosol] + Leucylleucine [cytosol] + Phosphate [cytosol]
   Genes: GLKHGKOO_01349 and GLKHGKOO_02045 and GLKHGKOO_02046 and GLKHGKOO_02048

19. Phenylacetaldehyde transport via ABC system  periplasm
   ATP [cytosol] + H2O [cytosol] + Phenylacetaldehyde [periplasm] → ADP [cytosol] + H+ [cytosol] + Phenylacetaldehyde [cytosol] + Phosphate [cytosol]
   Genes: GLKHGKOO_02207

20. Phenyl ethylamine transport via ABC system  periplasm
   ATP [cytosol] + H2O [cytosol] + Phenethylamine [periplasm] → ADP [cytosol] + H+ [cytosol] + Phenethylamine [cytosol] + Phosphate [cytosol]
   Genes: GLKHGKOO_02207

21. Siroheme transport via ABC system  periplasm to cytosol
   ATP [cytosol] + H2O [cytosol] + Siroheme [periplasm] → ADP [cytosol] + H+ [cytosol] + Phosphate [cytosol] + Siroheme [cytosol]
   Genes: GLKHGKOO_00647 and GLKHGKOO_00648 and GLKHGKOO_00649

22. Urea transport via ABC system (periplasm)
   ATP [cytosol] + H2O [cytosol] + Urea [periplasm] → ADP [cytosol] + H+ [cytosol] + Phosphate [cytosol] + Urea [cytosol]
   Genes: GLKHGKOO_01089 or (GLKHGKOO_01793 and GLKHGKOO_01794 and GLKHGKOO_01795 and GLKHGKOO_01796 and GLKHGKOO_01797)
   Rhea 32803, 32804; MetaNetX MNXR105155